A KEGG organism pathway
Organism: Campylobacter jejuni subsp. jejuni NCTC 11168-BN148 (Prokaryotes > Bacteria > Campylobacterota > Campylobacter)
The steps and any description are KEGG's general ones. This genome's genes are matched to them by orthology.

Genes:
fliE (BN148_0526c): flagellar hook-basal body protein FliE [K02408]
fliF (BN148_0318): flagellar MS-ring protein [K02409]
fliG (BN148_0319): flagellar motor switch protein G [K02410]
fliH (BN148_0320): flagellar assembly protein H [K02411]
fliI (BN148_0195): flagellum-specific ATP synthase [K02412; EC 7.4.2.8]
fliK (BN148_0041): flagellar hook-length control protein [K02414]
fliL (BN148_1408): flagellar basal body-associated protein FliL [K02415]
fliM (BN148_0060c): flagellar motor switch protein FliM [K02416]
fliY (BN148_0059c): flagellar motor switch protein FliY [K02417]
fliN (BN148_0351): flagellar motor switch protein [K02417]
fliP (BN148_0820c): flagellar biosynthesis protein FliP [K02419]
fliQ (BN148_1675): flagellar biosynthesis protein FliQ [K02420]
fliR (BN148_1179c): flagellar biosynthesis protein FliR [K02421]
flhA (BN148_0882c): flagellar biosynthesis protein FlhA [K02400]
flhB (BN148_0335): flagellar biosynthesis protein FlhB [K02401]
flgA (BN148_0769c): flagellar basal body P-ring biosynthesis protein FlgA [K02386]
flgB (BN148_0528c): flagellar basal body rod protein FlgB [K02387]
flgC (BN148_0527c): flagellar basal body rod protein FlgC [K02388]
flgD (BN148_0042): flagellar basal body rod modification protein [K02389]
flgE (BN148_0043): flagellar hook protein [K02390]
flgE (BN148_1729c): flagellar hook protein FlgE [K02390]
flgG2 (BN148_0697): flagellar basal-body rod protein [K02391]
flgG (BN148_0698): flagellar basal body rod protein FlgG [K02392]
flgH (BN148_0687c): flagellar basal body L-ring protein [K02393]
flgI (BN148_1462): flagellar basal body P-ring protein [K02394]
flgJ (BN148_1463): hypothetical protein [K02395]
flgK (BN148_1466): flagellar hook-associated protein FlgK [K02396]
flgL (BN148_0887c): lagellar hook-associated protein FlgL [K02397]
BN148_1026c: lipoprotein [K09860]
BN148_1025c: hypothetical protein [K24346]
flaC (BN148_0720c): flagellin [K02406]
flaB (BN148_1338c): flagellin [K02406]
flaA (BN148_1339c): flagellin [K02406]
fliD (BN148_0548): flagellar capping protein [K02407]
fliS (BN148_0549): flagellar protein FliS [K02422]
motA (BN148_0337c): flagellar motor protein MotA [K02556]
motB (BN148_0336c): flagellar motor protein MotB [K02557]
BN148_0599: OmpA family membrane protein [K02557]
rpoD (BN148_1001): RNA polymerase sigma factor RpoD [K03086]
rpoN (BN148_0670): RNA polymerase factor sigma-54 [K03092]
fliA (BN148_0061c): flagellar biosynthesis sigma factor [K02405]

This pathway is Flagellar assembly - Campylobacter jejuni subsp. jejuni NCTC 11168-BN148.
KEGG pathway cjb02040
Class: Cellular Processes > Cell motility
